Path2Models BMID000000141183: Reactions with no subsystem (part 5 of 5)
Organism: Francisella sp. (strain TX077308)
651 reactions and 363 genes.

514. MNXR61767_i, EC 3.4.19.3, 3.4.19.6
   H2O + a 5-oxoprolyl-peptide <-> a peptide + 5-oxo-L-prolinate  (intracellular)
   Genes: MetaCyc_GHZ6_199_MONOMER

515. MNXR61747_i, EC 3.4.11.5
   L-proline + a peptide <-> a L-prolyl peptide + H2O  (intracellular)
   Genes: MetaCyc_GHZ6_1920_MONOMER

516. MNXR61744_i, EC 3.4.11.18
   H2O + a protein with N-terminal methionine <-> L-methionine zwitterion + a peptide  (intracellular)
   Genes: MetaCyc_GHZ6_1892_MONOMER

517. MNXR61474_i, EC 1.8.4.12
   thioredoxin + a protein-L-methionine-(R)-S-oxide <-> thioredoxin disulfide + H2O + L-methionine zwitterion  (intracellular)
   Genes: MetaCyc_GHZ6_423_MONOMER or MetaCyc_GHZ6_1495_MONOMER

518. 2'-Deoxyribonucleoside diphosphate:oxidized-thioredoxin 2'-oxidoreductase (MNXR7457_i), EC 1.17.4.1
   thioredoxin + ribonucleoside diphosphate <-> thioredoxin disulfide + H2O + 2'-deoxyribonucleoside diphosphate  (intracellular)
   Genes: MetaCyc_GHZ6_1296_MONOMER or MetaCyc_GHZ6_1298_MONOMER

519. MNXR64198_i
   thioredoxin <-> thioredoxin disulfide + 2 e(-)  (intracellular)

520. MNXR62355_i, EC 2.4.1.129
   H(+) + a peptidoglycan dimer (tetrapeptide) + Undecaprenyl diphosphate <-> 2 N-acetylmuramoyl-L-alanyl-D-isoglutaminyl-N-(β-D-asparaginyl)-L-lysyl-D-alanine-diphosphoundecaprenyl-N-acetylglucosamine  (intracellular)
   Genes: MetaCyc_GHZ6_1770_MONOMER

521. MNXR63920_i, EC 2.4.1.129
   H(+) + a peptidoglycan dimer (meso-diaminopimelate containing) + Undecaprenyl diphosphate <-> 2 N-acetylmuramoyl-L-alanyl-D-glutamyl-meso-2,6-diaminopimelyl-D-alanyl-D-alanine-diphosphoundecaprenyl-N-acetylglucosamine  (intracellular)
   Genes: MetaCyc_GHZ6_1770_MONOMER

522. MNXR49349_i, EC 3.5.3.15
   H2O + a [protein]-L-arginine <-> NH4(+) + a [protein]-L-citrulline  (intracellular)
   Genes: MetaCyc_GHZ6_349_MONOMER

523. MNXR37222_i, EC 2.5.1.61
   4 H(+) + H2O + 4 porphobilinogen(1-) <-> 4 H(+) + 4 NH4(+) + hydroxymethylbilane  (intracellular)
   Genes: MetaCyc_GHZ6_128_MONOMER

524. MNXR32575_i, EC 4.2.1.75
   H2O + uroporphyrinogen III(8-) <-> hydroxymethylbilane  (intracellular)
   Genes: MetaCyc_GHZ6_970_MONOMER

525. R07641 (MNXR1067_i), EC 6.3.4.16, 6.3.5.5
   2 H(+) + carbamoyl phosphate(2-) + 2 ADP + phosphate <-> NH4(+) + 2 ATP + bicarbonate  (intracellular)
   Genes: MetaCyc_GHZ6_21_MONOMER or MetaCyc_GHZ6_22_MONOMER

526. MNXR61852_i, EC 6.4.1.2
   H(+) + ADP + phosphate + malonyl-CoA <-> acetyl-CoA(4-) + ATP + bicarbonate  (intracellular)
   Genes: MetaCyc_GHZ6_1814_MONOMER or MetaCyc_GHZ6_277_MONOMER or MetaCyc_GHZ6_748_MONOMER

527. MNXR6776_i, EC 4.1.1.31
   oxaloacetate + phosphate <-> bicarbonate + phosphoenolpyruvate  (intracellular)
   Genes: MetaCyc_GHZ6_204_MONOMER

528. MNXR20175_i, EC 6.3.4.14
   H(+) + a carboxylated-biotinylated [BCCP dimer] + ADP + phosphate <-> ATP + bicarbonate + a biotinylated [BCCP dimer]  (intracellular)
   Genes: MetaCyc_GHZ6_1813_MONOMER

529. MNXR63875_i, EC 6.4.1.2
   a biotinylated [BCCP dimer] + malonyl-CoA <-> a carboxylated-biotinylated [BCCP dimer] + acetyl-CoA(4-)  (intracellular)
   Genes: MetaCyc_GHZ6_277_MONOMER or MetaCyc_GHZ6_748_MONOMER

530. MNXR61851_i, EC 2.3.1.9
   CoA + acetoacetyl-CoA <-> 2 acetyl-CoA(4-)  (intracellular)
   Genes: MetaCyc_GHZ6_852_MONOMER

531. MNXR20687_i
   acetoacetate + L-3-aminobutanoyl-CoA(3-) <-> acetyl-CoA(4-) + (5S)-5-amino-3-oxohexanoic acid zwitterion  (intracellular)

532. MNXR22346_i, EC 3.1.2.-
   H2O + 3-[(3aS,4S,5R,7aS)-5-hydroxy-7a-methyl-1-oxo-octahydro-1H-inden-4-yl]-3-oxopropanoyl-CoA <-> H(+) + 3-[(3aS,4S,5R,7aS)-5-hydroxy-7a-methyl-1-oxo-octahydro-1H-indene-4-carboxylate + acetyl-CoA(4-)  (intracellular)

533. TDPFUCACTRANS-RXN.c (MNXR38079_i), EC 2.3.1.-, 2.3.1.210
   H(+) + CoA + dTDP-4-acetamido-4,6-dideoxy-D-galactose <-> dTDP-4-amino-4,6-dideoxy-D-galactose + acetyl-CoA(4-)  (intracellular)

534. MNXR22800_i
   2 a biotinylated [BCCP monomer] <-> a biotinylated [BCCP dimer]  (intracellular)

535. ATP:nucleoside-diphosphate phosphotransferase (MNXR8314_i), EC 2.7.4.6
   H(+) + ATP + ribonucleoside diphosphate <-> ribonucleoside triphosphate + ADP  (intracellular)
   Genes: MetaCyc_GHZ6_276_MONOMER

536. MNXR22554_i, EC 3.5.3.1
   H(+) + urea + L-canaline <-> L-canavanine + H2O  (intracellular)
   Genes: MetaCyc_GHZ6_847_MONOMER

537. R07465 (MNXR17319_i)
   2-iminoacetate + C15815 + L-tyrosine zwitterion <-> 4-methyl-5-(2-phosphonatooxyethyl)thiazole(2-)  (intracellular)
   Genes: F7308_1158

538. R07464 (MNXR17318_i)
   4-methyl-5-(2-phosphonatooxyethyl)thiazole(2-) <-> C15815 + 1-deoxy-D-xylulose 5-phosphate(2-) + L-tyrosine zwitterion  (intracellular)
   Genes: F7308_1158

539. MNXR21002_i, EC 3.1.1.1
   H(+) + methanol + indole-3-acetate <-> methyl indole-3-acetate + H2O  (intracellular)
   Genes: MetaCyc_GHZ6_127_MONOMER

540. MNXR62209_i, EC 3.1.1.1
   H2O + methyl (-)-jasmonate <-> H(+) + methanol + jasmonate  (intracellular)
   Genes: MetaCyc_GHZ6_127_MONOMER

541. MNXR24752_i, EC 3.1.1.1
   H(+) + methanol + salicylate <-> methyl salicylate + H2O  (intracellular)
   Genes: MetaCyc_GHZ6_127_MONOMER

542. MNXR61623_i, EC 2.8.3.9
   acetoacetate + butanoyl-CoA <-> butyrate + acetoacetyl-CoA  (intracellular)

543. MNXR20332_i, EC 5.3.3.8
   a cis-3-enoyl-CoA <-> a trans-2-enoyl-CoA  (intracellular)
   Genes: MetaCyc_GHZ6_853_MONOMER

544. MNXR22955_i, EC 5.3.3.8
   a trans-2-enoyl-CoA <-> a trans-3-enoyl-CoA  (intracellular)
   Genes: MetaCyc_GHZ6_853_MONOMER

545. MNXR61965_i, EC 5.3.1.12
   keto-D-fructuronate <-> D-glucuronate  (intracellular)
   Genes: MetaCyc_GHZ6_1428_MONOMER

546. MNXR61487_i, EC 2.1.1.63
   a DNA containing 6-O-methylguanine + peptidyl-cysteine <-> DNA (without 6-O-methylguanine) + a protein-S-methyl-L-cysteine  (intracellular)
   Genes: MetaCyc_GHZ6_728_MONOMER

547. MNXR444_i, EC 4.2.1.3
   H2O + cis-aconitate(3-) <-> D-threo-isocitrate(3-)  (intracellular)
   Genes: MetaCyc_GHZ6_609_MONOMER

548. RXN-14047
   citrate <-> D-threo-isocitrate(3-)  (intracellular)
   Genes: MetaCyc_GHZ6_609_MONOMER

549. MNXR49832_i, EC 2.8.1.7
   L-cysteine zwitterion + a [ThiI sulfur-carrier protein]-L-cysteine <-> a [ThiI sulfur-carrier protein]-S-sulfanylcysteine + L-alanine zwitterion  (intracellular)
   Genes: MetaCyc_GHZ6_1107_MONOMER or MetaCyc_GHZ6_1658_MONOMER

550. MNXR24016_i
   a ThiI sulfur-carrier protein + AMP + a thiocarboxy-adenylated-[ThiS-Protein] <-> a [ThiI sulfur-carrier protein]-S-sulfanylcysteine + a carboxy-adenylated-[ThiS sulfur-carrier protein]  (intracellular)

551. MNXR21031_i
   (5-hydroxyindol-3-yl)acetaldehyde + L-cysteine zwitterion <-> 5-hydroxyindole thiazolidine carboxylate + H2O  (intracellular)

552. 3-isopropylmalate dehydratase (MNXR6217_i), EC 4.2.1.33
   (2S)-2-isopropylmalate(2-) <-> (2R,3S)-3-isopropylmalate(2-)  (intracellular)
   Genes: F7308_0049 or F7308_0048 or MetaCyc_GHZ6_48_MONOMER or MetaCyc_GHZ6_49_MONOMER

553. MNXR24096_i, EC 1.14.13.105
   H(+) + 3-isopropenyl-6-oxoheptanoate <-> 7-hydroxy-4-isopropenyl-7-methyloxepan-2-one  (intracellular)

554. MNXR63871_i
   ADP + single-stranded DNA + phosphate <-> a supercoiled duplex DNA + ATP  (intracellular)
   Genes: MetaCyc_GHZ6_183_MONOMER or MetaCyc_GHZ6_362_MONOMER or MetaCyc_GHZ6_638_MONOMER or MetaCyc_GHZ6_1473_MONOMER or MetaCyc_GHZ6_1488_MONOMER

555. MNXR63184_i
   2-acylglycerol <-> a monoacylglycerol  (intracellular)

556. MNXR63873_i, EC 2.7.7.-
   single-stranded DNA <-> a short RNA Segment  (intracellular)
   Genes: MetaCyc_GHZ6_923_MONOMER or MetaCyc_GHZ6_1457_MONOMER

557. MNXR20567_i, EC 2.7.1.59
   H(+) + N-acetyl-D-glucosamine 6-phosphate + ADP <-> N-acetyl-beta-D-glucosamine + ATP  (intracellular)
   Genes: MetaCyc_GHZ6_1759_MONOMER

558. MNXR63890_i, EC 3.2.1.52
   N-acetyl-beta-D-glucosamine + 1,6-anhydro-N-acetyl-beta-muramate <-> N-acetyl-β-D-glucosamine(anhydrous)-N-acetylmuramate + H2O  (intracellular)
   Genes: MetaCyc_GHZ6_1238_MONOMER or MetaCyc_GHZ6_1342_MONOMER

559. MNXR24228_i, EC 3.5.1.28
   GlcNAc-1,6-anhMurNAc-L-Ala-γ-D-Glu-DAP-D-Ala + H2O <-> N-acetyl-β-D-glucosamine(anhydrous)-N-acetylmuramate + L-alanyl-gamma-D-glutamyl-meso-diaminopimelate-D-alanine  (intracellular)
   Genes: MetaCyc_GHZ6_678_MONOMER

560. MNXR63002_i
   2-Hydroxy-2,4-pentadienoate <-> (3Z)-2-oxopent-3-enoate  (intracellular)

561. MNXR63918_i, EC 3.1.2.-
   H2O + 3-trans,5-cis-tetradecadienoyl-CoA <-> H(+) + CoA + 3-trans,5-cis-tetradecadienoate  (intracellular)
   Genes: MetaCyc_GHZ6_1441_MONOMER

562. MNXR62415_i, EC 3.2.1.52
   H2O + an N-acetyl-D-galactosalaminyl-[glycoprotein] <-> Polysaccharide + N-acetyl-beta-D-galactosamine  (intracellular)
   Genes: MetaCyc_GHZ6_1238_MONOMER or MetaCyc_GHZ6_1342_MONOMER

563. MNXR61712_i, EC 3.2.1.52
   an N-acetyl-β-D-hexosaminide + H2O <-> an N-acetyl-β-D-hexosamine + A  (intracellular)
   Genes: MetaCyc_GHZ6_1238_MONOMER or MetaCyc_GHZ6_1342_MONOMER

564. MNXR62919_i, EC 3.1.3.27
   H2O + phosphatidylglycerophosphate (1-octadecenoyl(9Z), 2-palmitoyl) <-> phosphate + 1-18:1-2-16:0-phosphatidylglycerol  (intracellular)
   Genes: MetaCyc_GHZ6_434_MONOMER

565. MNXR61645_i, EC 3.1.21.1
   double-stranded DNA <-> a 5' phosphodinucleotide + a 5'-phosphooligonucleotide  (intracellular)
   Genes: MetaCyc_GHZ6_1243_MONOMER

566. MNXR63859_i, EC 3.1.11.5
   double-stranded DNA <-> a 5'-phosphooligonucleotide  (intracellular)
   Genes: MetaCyc_GHZ6_985_MONOMER or MetaCyc_GHZ6_993_MONOMER or MetaCyc_GHZ6_994_MONOMER

567. ATP:1,6-anhydro-N-acetylmuramate 6-phosphotransferase (MNXR726_i), EC 2.7.1.170
   H2O + 1,6-anhydro-N-acetyl-beta-muramate + ATP <-> H(+) + N-acetyl-beta-muramate 6-phosphate + ADP  (intracellular)
   Genes: MetaCyc_GHZ6_1025_MONOMER

568. MNXR24216_i, EC 3.2.2.20
   3-methyladenine + a DNA containing a purinic site <-> a DNA with alkylated adenine + H2O  (intracellular)
   Genes: MetaCyc_GHZ6_1680_MONOMER

569. 3-cis-Dodecenoyl-CoA delta3-cis-delta2-trans-isomerase (MNXR9719_i), EC 5.3.3.8
   trans-dodec-2-enoyl-CoA(4-) <-> cis-dodec-3-enoyl-CoA(4-)  (intracellular)
   Genes: MetaCyc_GHZ6_853_MONOMER

570. MNXR56429_i, EC 3.1.3.3
   H(+) + serine zwitterion + phosphate <-> H(+) + O-phosphonatooxyserine(2-) + H2O  (intracellular)
   Genes: MetaCyc_GHZ6_1669_MONOMER

571. MNXR62615_i, EC 5.3.3.8
   4 H(+) + a trans2,cis-5-dienoyl-CoA <-> a trans3,cis-5-dienoyl-CoA  (intracellular)
   Genes: MetaCyc_GHZ6_853_MONOMER

572. MNXR61929_i, EC 4.1.99.3
   cyclobutadipyrimidine <-> DNA-Adjacent-Pyrimidines  (intracellular)
   Genes: MetaCyc_GHZ6_391_MONOMER or MetaCyc_GHZ6_1282_MONOMER

573. MNXR8754_i, EC 5.1.3.3, 5.1.3.-
   beta-D-galactose <-> alpha-D-galactose  (intracellular)
   Genes: MetaCyc_GHZ6_518_MONOMER or MetaCyc_GHZ6_1280_MONOMER

574. MNXR20373_i, EC 2.7.1.6
   H(+) + alpha-D-galactose 1-phosphate(2-) + ADP <-> ATP + alpha-D-galactose  (intracellular)
   Genes: MetaCyc_GHZ6_1525_MONOMER

575. RXN-14026
   CMP + H2O <-> cytidine + phosphate  (intracellular)

576. MNXR63884_i, EC 3.2.1.33
   H2O + limit dextrin <-> alpha-maltotetraose + a debranched limit dextrin  (intracellular)
   Genes: MetaCyc_GHZ6_1860_MONOMER

577. MNXR19762_i, EC 3.2.1.33
   beta-D-glucose + a debranched limit dextrin <-> a limit dextrin with short branches + H2O  (intracellular)

578. MNXR63669_i, EC 2.4.1.25
   limit dextrin <-> a limit dextrin with short branches  (intracellular)
   Genes: MetaCyc_GHZ6_1854_MONOMER

579. MNXR37839_i, EC 2.4.1.1
   alpha-D-glucose 1-phosphate(2-) <-> a debranched limit dextrin + phosphate  (intracellular)
   Genes: MetaCyc_GHZ6_1855_MONOMER

580. MNXR39737_i, EC 2.4.1.1
   alpha-maltotriose + alpha-D-glucose 1-phosphate(2-) <-> alpha-maltotetraose + phosphate  (intracellular)
   Genes: MetaCyc_GHZ6_1855_MONOMER

581. MNXR37145_i, EC 2.4.1.1
   alpha-maltotetraose + alpha-D-glucose 1-phosphate(2-) <-> glycogen + phosphate  (intracellular)
   Genes: MetaCyc_GHZ6_1855_MONOMER

582. MNXR61970_i, EC 2.4.1.18
   alpha-D-glucose <-> glycogen  (intracellular)
   Genes: MetaCyc_GHZ6_1859_MONOMER

583. MNXR22897_i, EC 2.4.1.18
   glycogen <-> a glucosylated glycogenin  (intracellular)

584. MNXR61973_i, EC 2.4.1.1
   limit dextrin + alpha-D-glucose 1-phosphate(2-) <-> glycogen + phosphate  (intracellular)
   Genes: MetaCyc_GHZ6_1855_MONOMER

585. MNXR39730_i, EC 2.4.1.25
   beta-D-glucose + alpha-maltotetraose <-> alpha-maltotriose + beta-maltose  (intracellular)
   Genes: MetaCyc_GHZ6_1854_MONOMER

586. MNXR62566_i, EC 2.4.1.25
   linear maltodextrin + alpha-D-glucose <-> linear maltodextrin + beta-maltose  (intracellular)
   Genes: MetaCyc_GHZ6_1854_MONOMER

587. 1,4-alpha-D-Glucan:orthophosphate alpha-D-glucosyltransferase (MNXR59286_i), EC 2.4.1.1
   linear maltodextrin + phosphate <-> linear maltodextrin + alpha-D-glucose 1-phosphate(2-)  (intracellular)
   Genes: MetaCyc_GHZ6_1855_MONOMER

588. MNXR37629_i, EC 2.4.1.1
   a long-linear glucan + phosphate <-> a long-linear glucan + alpha-D-glucose 1-phosphate(2-)  (intracellular)
   Genes: MetaCyc_GHZ6_1855_MONOMER

589. MNXR22479_i, EC 3.2.1.41
   a large-branched glucan + H2O <-> a long-linear glucan  (intracellular)
   Genes: MetaCyc_GHZ6_1860_MONOMER

590. MNXR22483_i, EC 2.4.1.25
   a long-linear glucan + alpha-D-glucose <-> a short glucan  (intracellular)
   Genes: MetaCyc_GHZ6_1854_MONOMER

591. MNXR37560_i, EC 2.4.1.1
   a linear malto-oligosaccharide + phosphate <-> a linear malto-oligosaccharide + alpha-D-glucose 1-phosphate(2-)  (intracellular)
   Genes: MetaCyc_GHZ6_1855_MONOMER

592. MNXR63885_i, EC 2.4.1.1
   phosphate + alpha-D-glucose <-> alpha-D-glucose 1-phosphate(2-) + alpha-D-glucose  (intracellular)
   Genes: MetaCyc_GHZ6_1855_MONOMER

593. MNXR13851_i, EC 3.2.1.28
   beta-D-glucose + alpha-D-glucose <-> alpha,alpha-trehalose + H2O  (intracellular)
   Genes: MetaCyc_GHZ6_1023_MONOMER

594. MNXR63373_i, EC 2.4.1.18
   alpha-D-glucose <-> starch  (intracellular)
   Genes: MetaCyc_GHZ6_1859_MONOMER

595. MNXR61972_i, EC 2.4.1.21
   ADP + alpha-D-glucose <-> ADP-D-glucose + alpha-D-glucose  (intracellular)
   Genes: MetaCyc_GHZ6_1856_MONOMER

596. MNXR14493_i, EC 3.2.1.107, 3.2.1.20, 3.2.1.22, 3.2.1.48, 3.2.1.84
   H2O + alpha-maltose <-> 2 alpha-D-glucose  (intracellular)
   Genes: MetaCyc_GHZ6_1423_MONOMER

597. MNXR39720_i, EC 3.2.1.20
   H2O + alpha-maltotriose <-> beta-maltose + alpha-D-glucose  (intracellular)
   Genes: MetaCyc_GHZ6_1423_MONOMER

598. MNXR62020_i, EC 3.2.1.20
   H2O + alpha-D-glucose <-> alpha-D-glucose + alpha-D-glucose  (intracellular)
   Genes: MetaCyc_GHZ6_1423_MONOMER

599. MNXR37313_i
   beta-D-glucose 1-phosphate(2-) <-> alpha-D-glucose 1-phosphate(2-)  (intracellular)

600. MNXR59098_i, EC 3.2.1.135, 3.2.1.41, 3.2.1.54
   H2O + pullulans <-> alpha-maltotriose  (intracellular)
   Genes: MetaCyc_GHZ6_1860_MONOMER

601. MNXR62592_i, EC 2.4.1.25
   alpha-maltotriose + glucan <-> D-glucopyranose + glucan  (intracellular)
   Genes: MetaCyc_GHZ6_1854_MONOMER

602. MNXR20666_i, EC 3.1.3.48
   H2O + a protein-L-tyrosine phosphate <-> a [protein]-L-tyrosine + phosphate  (intracellular)
   Genes: MetaCyc_GHZ6_1611_MONOMER

603. MNXR24138_i, EC 4.2.99.18
   a DNA containing a apyrimidinic site <-> a damaged DNA pyrimidine  (intracellular)
   Genes: MetaCyc_GHZ6_1601_MONOMER

604. MNXR20028_i, EC 4.2.99.18
   a 3'-terminal unsaturated sugar + a 5'-phosphopolynucleotide <-> a DNA containing abasic site  (intracellular)
   Genes: MetaCyc_GHZ6_1601_MONOMER

605. MNXR19655_i, EC 3.1.22.4
   DNA combined with exogenous DNA to form a recombinational junction <-> resolution of recombinational junction formation of two intact strands  (intracellular)
   Genes: MetaCyc_GHZ6_1401_MONOMER or MetaCyc_GHZ6_1592_MONOMER

606. MNXR62606_i, EC 3.1.1.29
   H2O + Asn-tRNA(Asn) <-> 2 H(+) + L-asparagine zwitterion + tRNA(Asn)  (intracellular)
   Genes: MetaCyc_GHZ6_1574_MONOMER

607. MNXR61873_i, EC 3.1.1.29
   H2O + N-substituted aminoacyl-tRNA <-> an N-substituted amino acid + polynucleotide  (intracellular)
   Genes: MetaCyc_GHZ6_1574_MONOMER

608. MNXR63853_i
   polynucleotide <-> tRNA containing 5,6-dihydrouridine  (intracellular)
   Genes: MetaCyc_GHZ6_1287_MONOMER or MetaCyc_GHZ6_1779_MONOMER

609. MNXR63919_i
   3-trans,5-cis-tetradecadienoyl-CoA <-> 2-trans,5-cis-tetradecadienoyl-CoA  (intracellular)

610. MNXR24269_i
   H2O + 2-trans,5-cis-tetradecadienoyl-CoA <-> 3-hydroxy-5-cis-tetradecenoyl-CoA  (intracellular)

611. beta-Lactamhydrolase (MNXR37040_i), EC 3.5.2.6
   beta-lactam + H2O <-> a substituted β-amino acid  (intracellular)
   Genes: MetaCyc_GHZ6_1244_MONOMER or MetaCyc_GHZ6_1573_MONOMER

612. MNXR55552_i, EC 2.7.6.5
   H(+) + guanosine 3',5'-bis(diphosphate) + AMP <-> ATP + GDP(2-)  (intracellular)
   Genes: MetaCyc_GHZ6_739_MONOMER or MetaCyc_GHZ6_1162_MONOMER

613. MNXR63988_i, EC 1.17.4.-
   H2O + dGDP + an oxidized NrdH glutaredoxin-like protein <-> GDP(2-) + a reduced NrdH glutaredoxin-like protein  (intracellular)

614. MNXR63987_i, EC 1.17.4.-
   H2O + dADP + an oxidized NrdH glutaredoxin-like protein <-> ADP + a reduced NrdH glutaredoxin-like protein  (intracellular)

615. MNXR62119_i, EC 1.17.4.-
   CDP + an oxidized NrdH glutaredoxin-like protein <-> H2O + dCDP + a reduced NrdH glutaredoxin-like protein  (intracellular)

616. MNXR63986_i, EC 1.17.4.-
   UDP + a reduced NrdH glutaredoxin-like protein <-> H2O + dUDP + an oxidized NrdH glutaredoxin-like protein  (intracellular)

617. D-arabinose-5-phosphate aldose-ketose-isomerase (MNXR300_i), EC 5.3.1.13
   D-arabinose 5-phosphate <-> D-ribulose 5-phosphate(2-)  (intracellular)
   Genes: MetaCyc_GHZ6_1137_MONOMER

618. MNXR61689_i, EC 3.2.1.14
   H2O + chitin <-> chitodextrin  (intracellular)
   Genes: MetaCyc_GHZ6_736_MONOMER or MetaCyc_GHZ6_1746_MONOMER or MetaCyc_GHZ6_17_MONOMER or MetaCyc_GHZ6_577_MONOMER or MetaCyc_GHZ6_757_MONOMER or MetaCyc_GHZ6_1971_MONOMER

619. MNXR62643_i, EC 3.2.1.14
   H2O + chitodextrin <-> N,N'-diacetylchitobiose  (intracellular)
   Genes: MetaCyc_GHZ6_736_MONOMER or MetaCyc_GHZ6_1746_MONOMER or MetaCyc_GHZ6_17_MONOMER or MetaCyc_GHZ6_577_MONOMER or MetaCyc_GHZ6_757_MONOMER or MetaCyc_GHZ6_1971_MONOMER

620. MNXR62645_i, EC 3.2.1.52
   H2O + beta-D-GlcpNAc-(1->4)-beta-D-GlcpNAc-(1->4)-beta-D-GlcpNAc <-> N-acetyl-D-glucosamine + N,N'-diacetylchitobiose  (intracellular)
   Genes: MetaCyc_GHZ6_1238_MONOMER or MetaCyc_GHZ6_1342_MONOMER

621. MNXR37580_i, EC 3.2.1.-
   H2O + chitin <-> N,N'-diacetylchitobiose  (intracellular)
   Genes: MetaCyc_GHZ6_736_MONOMER or MetaCyc_GHZ6_1746_MONOMER

622. MNXR62644_i, EC 3.2.1.14
   H2O + chitodextrin <-> beta-D-GlcpNAc-(1->4)-beta-D-GlcpNAc-(1->4)-beta-D-GlcpNAc  (intracellular)
   Genes: MetaCyc_GHZ6_736_MONOMER or MetaCyc_GHZ6_1746_MONOMER or MetaCyc_GHZ6_17_MONOMER or MetaCyc_GHZ6_577_MONOMER or MetaCyc_GHZ6_757_MONOMER or MetaCyc_GHZ6_1971_MONOMER

623. MNXR2316_i, EC 6.3.3.2
   (6R)-5,10-methenyltetrahydrofolate + ADP + phosphate <-> (6S)-5-formyltetrahydrofolate(2-) + ATP  (intracellular)
   Genes: MetaCyc_GHZ6_1113_MONOMER

624. MNXR22021_i, EC 3.1.1.1
   H2O + salicyl-6-hydroxy-2-cyclohexene-on-oyl <-> H(+) + salicyl alcohol + 6-hydroxy-2-cyclohexen-one-carboxylate  (intracellular)
   Genes: MetaCyc_GHZ6_127_MONOMER

625. MNXR22022_i, EC 3.1.1.1
   H2O + benzyl-6-hydroxy-2-cyclohexene-on-oyl <-> H(+) + benzyl alcohol + 6-hydroxy-2-cyclohexen-one-carboxylate  (intracellular)
   Genes: MetaCyc_GHZ6_127_MONOMER

626. D-glycero-beta-D-manno-heptose-7-phosphate aldose-ketose-isomerase (MNXR19002_i), EC 5.3.1.28
   sedoheptulose 7-phosphate(2-) <-> D-glycero-D-manno-heptose 7-phosphate  (intracellular)
   Genes: MetaCyc_GHZ6_93_MONOMER

627. aryl-sulfate sulfohydrolase (MNXR59230_i), EC 3.1.6.1
   H(+) + phenol + sulfate <-> aryl sulfate + H2O  (intracellular)
   Genes: MetaCyc_GHZ6_75_MONOMER

628. MNXR61951_i, EC 2.4.1.-
   H(+) + dTDP + alpha-D-FucNAc4-(1->4)-beta-D-ManNAcA-(1->4)-D-GlcNAc-undecaprenyl diphosphate <-> beta-D-ManNAcA-(1->4)-alpha-D-GlcNAc-1-diphospho-ditrans,octacis-undecaprenol + dTDP-4-acetamido-4,6-dideoxy-D-galactose  (intracellular)

629. MNXR24206_i, EC 2.7.7.-
   an insertion sequence element IS30 <-> an insertion sequence IS30 with integrated transposon  (intracellular)
   Genes: MetaCyc_GHZ6_15_MONOMER

630. MNXR20037_i, EC 5.3.3.14
   a cis-Δ3-decenoyl-[acp] <-> a trans-Δ2-decenoyl-[acp]  (intracellular)

631. MNXR26369_i, EC 6.3.2.10
   H(+) + UDP-N-acetylmuramoyl-L-alanyl-gamma-D-glutamyl-L-lysyl-D-alanyl-D-alanine(3-) + ADP + phosphate <-> ATP + D-alanyl-D-alanine + UDP-N-acetylmuramoyl-L-alanyl-D-gamma-glutamyl-L-lysine(3-)  (intracellular)
   Genes: MetaCyc_GHZ6_1848_MONOMER

632. MNXR49336_i, EC 5.2.1.8
   peptidylproline (ω = 180) <-> peptidylproline (ω = 0)  (intracellular)
   Genes: MetaCyc_GHZ6_377_MONOMER or MetaCyc_GHZ6_1464_MONOMER or MetaCyc_GHZ6_1521_MONOMER or MetaCyc_GHZ6_1618_MONOMER or MetaCyc_GHZ6_1623_MONOMER or MetaCyc_GHZ6_1818_MONOMER

633. MNXR2850_i, EC 5.3.1.12
   D-galacturonate <-> D-tagaturonate  (intracellular)
   Genes: MetaCyc_GHZ6_1428_MONOMER

634. MNXR61838_i, EC 5.99.1.3
   ATP + double-stranded DNA <-> a negatively supercoiled DNA + ADP + phosphate  (intracellular)
   Genes: MetaCyc_GHZ6_680_MONOMER or MetaCyc_GHZ6_1890_MONOMER or MetaCyc_GHZ6_809_MONOMER or MetaCyc_GHZ6_1777_MONOMER

635. MNXR20040_i, EC 5.99.1.2
   a negatively supercoiled DNA <-> a relaxed DNA  (intracellular)
   Genes: MetaCyc_GHZ6_680_MONOMER or MetaCyc_GHZ6_1890_MONOMER or MetaCyc_GHZ6_449_MONOMER

636. MNXR24139_i, EC 3.2.2.23
   an AP(apurinic or apyrimidinic) site created by glycosylic bond cleavage <-> a damaged DNA (purine or pyrimidine)  (intracellular)
   Genes: MetaCyc_GHZ6_1774_MONOMER

637. MNXR19906_i, EC 3.4.21.88
   cleaved repressor LexA <-> repressor LexA  (intracellular)
   Genes: MetaCyc_GHZ6_294_MONOMER or MetaCyc_GHZ6_980_MONOMER

638. MNXR24217_i, EC 3.2.1.-
   a peptidoglycan polymer <-> a peptidoglycan polymer with GlcNAc end + a peptidoglycan polymer with 1,6-anhydromuropeptide end  (intracellular)
   Genes: MetaCyc_GHZ6_1072_MONOMER or MetaCyc_GHZ6_1887_MONOMER or MetaCyc_GHZ6_1888_MONOMER

639. MNXR56026_i, EC 6.3.2.-
   H(+) + UDP-N-acetylmuramoyl-L-alanyl-D-gamma-glutamyl-meso-2,6-diaminoheptanedioate(4-) + ADP + phosphate <-> ATP + UDP-N-acetyl-alpha-D-muramate + L-Ala-D-Glu-meso-A2pm  (intracellular)
   Genes: MetaCyc_GHZ6_1840_MONOMER

640. MNXR37688_i, EC 6.2.1.26
   ADP + phosphate + 4-(2'-carboxyphenyl)-4-oxobutyryl-CoA <-> CoA + 2-succinatobenzoate + ATP  (intracellular)
   Genes: MetaCyc_GHZ6_1358_MONOMER

641. MNXR62226_i, EC 4.1.2.25
   glycolaldehyde + 2-amino-6-(hydroxymethyl)-7,8-dihydropteridin-4-ol <-> 7,8-dihydromonapterin  (intracellular)
   Genes: MetaCyc_GHZ6_1357_MONOMER

642. MNXR37417_i, EC 2.7.1.4
   H(+) + ADP + beta-D-fructofuranose 6-phosphate(2-) <-> keto-D-fructose + ATP  (intracellular)
   Genes: MetaCyc_GHZ6_1717_MONOMER

643. MNXR61950_i, EC 2.7.1.69
   H2O + a [protein]-L-histidine + D-fructofuranose 1-phosphate(2-) <-> keto-D-fructose + 3'-phospho-L-histidine  (intracellular)
   Genes: MetaCyc_GHZ6_1057_MONOMER

644. MNXR62005_i, EC 2.7.1.69
   3'-phospho-L-histidine + alpha-lactose <-> lactose 6-phosphate + a [protein]-L-histidine  (intracellular)
   Genes: MetaCyc_GHZ6_1057_MONOMER

645. MNXR61610_i, EC 2.7.1.69
   sucrose + 3'-phospho-L-histidine <-> a [protein]-L-histidine + sugar phosphate  (intracellular)
   Genes: MetaCyc_GHZ6_1057_MONOMER

646. MNXR20038_i, EC 5.3.4.1
   a protein with correct disulfide bonds <-> a protein with incorrect disulfide bonds  (intracellular)
   Genes: MetaCyc_GHZ6_1572_MONOMER

647. BIOMASS_REACTION
   glycine + L-tyrosine zwitterion + L-aspartate(1-) + L-lysinium(1+) + L-threonine zwitterion + L-isoleucine zwitterion + L-leucine zwitterion + L-valine zwitterion + L-argininium(1+) + L-asparagine zwitterion + glutamate(1-) + L-glutamine zwitterion + L-proline + L-histidine zwitterion + L-alanine zwitterion + L-serine + L-cysteine zwitterion + L-methionine zwitterion + L-phenylalanine + L-tryptophan zwitterion + AMP + GMP(3-) + CMP + UMP(2-) + dAMP + dGMP(2-) + dCMP(2-) + dTMP + glycogen + ATP -> ADP + phosphate + biomass  (biomass)

648. MNXR20341_i, EC 3.6.1.11
   H2O + long chain polyphosphate <-> long chain polyphosphate + phosphate  (intracellular)
   Genes: MetaCyc_GHZ6_904_MONOMER

649. MNXR19827_i, EC 3.4.11.-, 3.4.11.2, 3.4.21.-
   polypeptide <-> 2 polypeptide  (intracellular)
   Genes: MetaCyc_GHZ6_2014_MONOMER

650. MNXR19759_i, EC 3.2.1.26
   beta-D-fructofuranose + beta-D-glucose 6-phosphate(2-) <-> sucrose 6(F)-phosphate(2-) + H2O  (intracellular)
   Genes: MetaCyc_GHZ6_45_MONOMER

651. MNXR63848_i, EC 3.2.1.26
   H2O + beta-D-fructofuranoside <-> beta-D-fructofuranose + beta-D-fructofuranoside  (intracellular)
   Genes: MetaCyc_GHZ6_45_MONOMER